Listeria_monocytogenes_4a_L99 (opencobra/cobratoolbox): Purine catabolism
Organism: Listeria monocytogenes
8 reactions and 7 genes.

reaction | equation | compartment | EC | gene rule | PMID
5AIZCDC: 5aizc decarboxylase | 5-amino-1-(5-phospho-D-ribosyl)imidazole-4-carboxylate + H+ -> 5-amino-1-(5-phospho-D-ribosyl)imidazole + CO2 | cytosol | - | 565047.3.peg.1852 or 565047.3.peg.1853 | -
NTD11: 5-Nucleotidase (IMP) | H2O + IMP -> Inosine + phosphate | cytosol | 3.1.3.5, 3.1.3.99 | 565047.3.peg.155 | -
PUNP5: Purine-Nucleoside Phosphorylase (Inosine) | Inosine + phosphate <-> Hypoxanthine + alpha-D-Ribose 1-phosphate | cytosol | 2.4.2.1, 2.4.2.15 | 565047.3.peg.1939 or 565047.3.peg.2036 | -
PUNP6: Purine-Nucleoside Phosphorylase (Deoxyinosine) | Deoxyinosine + phosphate <-> 2-Deoxy-D-ribose 1-phosphate + Hypoxanthine | cytosol | 2.4.2.1, 2.4.2.4 | 565047.3.peg.1939 or 565047.3.peg.2036 | -
PUNP2: Purine-Nucleoside Phosphorylase (Deoxyadenosine) | 2-deoxyadenosine + phosphate <-> 2-Deoxy-D-ribose 1-phosphate + Adenine | cytosol | 2.4.2.1 | 565047.3.peg.1939 or 565047.3.peg.2036 | -
PUNP4: Purine-Nucleoside Phosphorylase (Deoxyguanosine) | Deoxyguanosine + phosphate <-> 2-Deoxy-D-ribose 1-phosphate + Guanine | cytosol | 2.4.2.1, 2.4.2.4 | 565047.3.peg.1939 or 565047.3.peg.2036 | -
PUNP3: Purine-Nucleoside Phosphorylase (Guanosine) | Guanosine + phosphate <-> Guanine + alpha-D-Ribose 1-phosphate | cytosol | 2.4.2.1, 2.4.2.15 | 565047.3.peg.1939 or 565047.3.peg.2036 | -
XPPT: xanthine phosphoribosyltransferase | 5-Phospho-alpha-D-ribose 1-diphosphate + Xanthine -> Diphosphate + Xanthosine 5-phosphate | cytosol | 2.4.2.22, 2.4.2.8 | 565047.3.peg.236 or 565047.3.peg.1967 | -